Pathway: Cysteine and methionine metabolism - Chlamydia trachomatis A/7249
KEGG pathway ctrz00270
Organism: Chlamydia trachomatis A/7249 (Prokaryotes > Bacteria > Chlamydiota > Chlamydia)
Genes are placed on KEGG's reference pathway by orthology. The organism may not use every step.
Class: Metabolism > Amino acid metabolism

Reactions:
* 5'-Methylthioadenosine => S-Methyl-5-thio-D-ribose 1-phosphate. 5'-Methylthioadenosine + Orthophosphate <=> Adenine + S-Methyl-5-thio-D-ribose 1-phosphate (R01402, EC 2.4.2.28). Catalysed by purine-nucleoside/S-methyl-5'-thioadenosine phosphorylase / adenosine deaminase: A7249_00058.
* L-Aspartate => 4-Phospho-L-aspartate. ATP + L-Aspartate <=> ADP + 4-Phospho-L-aspartate (R00480, EC 2.7.2.4). Catalysed by aspartate kinase: A7249_00386.
* 4-Phospho-L-aspartate => L-Aspartate 4-semialdehyde. L-Aspartate 4-semialdehyde + Orthophosphate + NADP+ <=> 4-Phospho-L-aspartate + NADPH + H+ (R02291, EC 1.2.1.11). Catalysed by aspartate-semialdehyde dehydrogenase: A7249_00387.
* 3-Sulfino-L-alanine => 3-Sulfinylpyruvate. 3-Sulfino-L-alanine + 2-Oxoglutarate <=> 3-Sulfinylpyruvate + L-Glutamate (R02619, EC 2.6.1.1). Catalysed by aspartate aminotransferase: A7249_00682.
* L-Cysteine <=> Mercaptopyruvate. L-Cysteine + 2-Oxoglutarate <=> Mercaptopyruvate + Glutamate (R00896, EC 2.6.1.1). Catalysed by aspartate aminotransferase: A7249_00682.
* L-Cysteate <=> 3-Sulfopyruvate. L-Cysteate + 2-Oxoglutarate <=> 3-Sulfopyruvate + L-Glutamate (R02433, EC 2.6.1.1). Catalysed by aspartate aminotransferase: A7249_00682.
* (2R)-3-Sulfolactate <=> 3-Sulfopyruvate. (2R)-3-Sulfolactate + NAD+ <=> 3-Sulfopyruvate + NADH + H+ (R07136, EC 1.1.1.37). Catalysed by malate dehydrogenase: A7249_00402.
